Amino Acid Metabolism in Halomonas
Subsystem of HalomonasModelFBC (EnuhBlaise/Halomonas-elongata-Genome-Scale-Model), a genome-scale metabolic model of Halomonas. It holds 3 reactions and 4 genes.
The model file names no subsystems; reactions are grouped by the subsystem or pathway that their identifiers have in BiGG, VMH, KEGG or MetaCyc, so a group may be only a fragment of its pathway.

- L-Alanine + H2O + NAD+ => H+ + NADH + Ammonium + Pyruvate in the cytosol. L-alanine dehydrogenase (EC 1.4.1.1), encoded by fig_2745_489_peg_3437.
- N2-Acetyl-L-ornithine + L-Glutamate <=> N-Acetyl-L-glutamate + Ornithine in the cytosol. Ornithine transacetylase (EC 2.3.1.35), encoded by fig_2745_489_peg_3353 or fig_2745_489_peg_399.
- L-Homoserine + O-Phospho-L-serine => O-Phospho-L-homoserine + L-Serine in the cytosol. Phosphoserine:homoserine phosphotransferase, encoded by fig_2745_489_peg_3890.

Genes: fig_2745_489_peg_3437, fig_2745_489_peg_3353, fig_2745_489_peg_399, fig_2745_489_peg_3890